# Biosynthesis of amino acids - Croceiramulus getboli
KEGG pathway cget01230
Organism: Croceiramulus getboli (Prokaryotes > Bacteria > Bacteroidota > Croceiramulus)
Projected from a reference pathway through KEGG orthologs, so not all of it need apply to this organism.
Only part of this genome's gene assignments is listed here.
Class: Pathway map

[Reactions]
  L-Aspartate => 4-Phospho-L-aspartate. ATP + L-Aspartate <=> ADP + 4-Phospho-L-aspartate (R00480, EC 2.7.2.4). Catalysed by bifunctional aspartokinase / homoserine dehydrogenase 1: thrA (P8624_12420).
  (2S,4S)-4-Hydroxy-2,3,4,5-tetrahydrodipicolinate => 2,3,4,5-Tetrahydrodipicolinate. 2,3,4,5-Tetrahydrodipicolinate + NAD+ + H2O <=> (2S,4S)-4-Hydroxy-2,3,4,5-tetrahydrodipicolinate + NADH + H+ (R04198, EC 1.17.1.8). Catalysed by 4-hydroxy-tetrahydrodipicolinate reductase: dapB (P8624_11515).
  (2S,4S)-4-Hydroxy-2,3,4,5-tetrahydrodipicolinate => 2,3,4,5-Tetrahydrodipicolinate. 2,3,4,5-Tetrahydrodipicolinate + NADP+ + H2O <=> (2S,4S)-4-Hydroxy-2,3,4,5-tetrahydrodipicolinate + NADPH + H+ (R04199, EC 1.17.1.8). Catalysed by 4-hydroxy-tetrahydrodipicolinate reductase: dapB.
  L-Aspartate 4-semialdehyde => L-Homoserine. L-Homoserine + NAD+ <=> L-Aspartate 4-semialdehyde + NADH + H+ (R01773, EC 1.1.1.3). Catalysed by bifunctional aspartokinase / homoserine dehydrogenase 1: thrA.
  L-Aspartate 4-semialdehyde => L-Homoserine. L-Homoserine + NADP+ <=> L-Aspartate 4-semialdehyde + NADPH + H+ (R01775, EC 1.1.1.3). Catalysed by bifunctional aspartokinase / homoserine dehydrogenase 1: thrA.
  Phosphoenolpyruvate => Pyruvate. ATP + Pyruvate <=> ADP + Phosphoenolpyruvate (R00200, EC 2.7.1.40). Catalysed by pyruvate kinase: pyk (P8624_05070).
  L-Threonine => 2-Oxobutanoate. L-Threonine <=> 2-Oxobutanoate + Ammonia (R00996, EC 4.3.1.19). Catalysed by threonine dehydratase: ilvA (P8624_10135).
  L-Methionine => S-Adenosyl-L-methionine. Orthophosphate + Diphosphate + S-Adenosyl-L-methionine <=> ATP + L-Methionine + H2O (R00177, EC 2.5.1.6). Catalysed by S-adenosylmethionine synthetase: metK (P8624_02730).
  Phenylpyruvate => L-Phenylalanine. L-Phenylalanine + 2-Oxoglutarate <=> Phenylpyruvate + L-Glutamate (R00694, EC 2.6.1.9). Catalysed by histidinol-phosphate aminotransferase: hisC (P8624_11745).
  3-(4-Hydroxyphenyl)pyruvate => L-Tyrosine. L-Tyrosine + 2-Oxoglutarate <=> 3-(4-Hydroxyphenyl)pyruvate + L-Glutamate (R00734, EC 2.6.1.9). Catalysed by histidinol-phosphate aminotransferase: hisC.
  D-erythro-1-(Imidazol-4-yl)glycerol 3-phosphate => 3-(Imidazol-4-yl)-2-oxopropyl phosphate. D-erythro-1-(Imidazol-4-yl)glycerol 3-phosphate <=> 3-(Imidazol-4-yl)-2-oxopropyl phosphate + H2O (R03457, EC 4.2.1.19). Catalysed by imidazoleglycerol-phosphate dehydratase / histidinol-phosphatase: hisB (P8624_11750).
  3-(Imidazol-4-yl)-2-oxopropyl phosphate => L-Histidinol phosphate. L-Histidinol phosphate + 2-Oxoglutarate <=> 3-(Imidazol-4-yl)-2-oxopropyl phosphate + L-Glutamate (R03243, EC 2.6.1.9). Catalysed by histidinol-phosphate aminotransferase: hisC.
  L-Histidinol phosphate => L-Histidinol. L-Histidinol phosphate + H2O <=> L-Histidinol + Orthophosphate (R03013, EC 3.1.3.15). Catalysed by imidazoleglycerol-phosphate dehydratase / histidinol-phosphatase: hisB.
  L-Aspartate => L-Asparagine. ATP + L-Aspartate + L-Glutamine + H2O <=> AMP + Diphosphate + L-Asparagine + L-Glutamate (R00578, EC 6.3.5.4). Catalysed by asparagine synthase (glutamine-hydrolysing): asnB (P8624_07740).
  L-Serine => Pyruvate. L-Serine <=> Pyruvate + Ammonia (R00220, EC 4.3.1.19). Catalysed by threonine dehydratase: ilvA.

[Modules complete in this genome]
  Isoleucine biosynthesis, threonine => 2-oxobutanoate => isoleucine (M00570)
